One subsystem of AGORA2 Salmonella enterica subsp enterica serovar Enteritidis str 485549 17, a genome-scale metabolic model of Salmonella enterica subsp enterica serovar Enteritidis str 485549 17, version 2.01: 23 reactions and 17 genes.

1. Carbamoyl-Phosphate Synthase (Glutamine-Hydrolysing), EC 6.3.5.5
   2 ATP + L-glutamine + H2O + Bicarbonate → 2 ADP + Carbamoyl phosphate + L-glutamate + 2 H+ + phosphate  (cytosol)
   Genes: 910413.3.695_4.peg or 910413.3.696_1.peg

2. aspartate carbamoyltransferase, EC 2.1.3.2
   L-aspartate + Carbamoyl phosphate → N-Carbamoyl-L-aspartate + H+ + phosphate  (cytosol)
   Genes: 910413.3.1093_5.peg

3. Dihydroorotase, EC 3.5.2.3
   (S)-dihydroorotate + H2O ⇌ N-Carbamoyl-L-aspartate + H+  (cytosol)
   Genes: 910413.3.2778_6.peg

4. CTP Synthase (Glutamine), EC 6.3.4.2
   ATP + L-glutamine + H2O + UTP → ADP + CTP + L-glutamate + 2 H+ + phosphate  (cytosol)
   Genes: 910413.3.4436_19.peg

5. dihydoorotic acid dehydrogenase (quinone8), EC 1.3.5.2
   (S)-dihydroorotate + Ubiquinone-8 → Orotate + Ubiquinol-8  (cytosol)
   Genes: 910413.3.3892_12.peg

6. Orotidine-5-phosphate pyrophosphate phosphoribosyltransferase, EC 2.4.2.10
   Orotate + 5-Phospho-alpha-D-ribose 1-diphosphate → Orotidine 5-phosphate + Diphosphate  (cytosol)
   Genes: 910413.3.4032_13.peg

7. Orotidine-5-Phosphate Decarboxylase, EC 4.1.1.23
   H+ + Orotidine 5-phosphate → CO2 + UMP  (cytosol)
   Genes: 910413.3.2178_14.peg

8. dihydroorotic acid (menaquinone-8), EC 1.3.5.2
   (S)-dihydroorotate + Menaquinone 8 → Menaquinol 8 + Orotate  (cytosol)
   Genes: 910413.3.3892_12.peg

9. Uridine Kinase (ATP:Uridine), EC 2.7.1.213, 2.7.1.48
   ATP + Uridine → ADP + H+ + UMP  (cytosol)
   Genes: SEEE4917_RS38750

10. cytidine kinase (dCTP:Cytidine), EC 2.7.1.48
   Cytidine + dCTP → CMP + dCDP + H+  (cytosol)
   Genes: SEEE4917_RS38750

11. cytidine kinase (dUTP:Cytidine), EC 2.7.1.48
   Cytidine + dUTP → CMP + dUDP + H+  (cytosol)
   Genes: SEEE4917_RS38750

12. cytidine kinase (dATP:Cytidine), EC 2.7.1.48
   Cytidine + dATP → CMP + dADP + H+  (cytosol)
   Genes: SEEE4917_RS38750

13. cytidine kinase (dGTP:Cytidine), EC 2.7.1.48
   Cytidine + dGTP → CMP + dGDP + H+  (cytosol)
   Genes: SEEE4917_RS38750

14. cytidine kinase (dTTP:Cytidine), EC 2.7.1.48
   Cytidine + dTTP → CMP + dTDP + H+  (cytosol)
   Genes: SEEE4917_RS38750

15. uridine kinase (GTP:Uridine), EC 2.7.1.48
   GTP + Uridine → GDP + H+ + UMP  (cytosol)
   Genes: SEEE4917_RS38750

16. uridine kinase (ITP:Uridine), EC 2.7.1.48
   ITP(3-) + Uridine → H+ + IDP(3-) + UMP  (cytosol)
   Genes: SEEE4917_RS38750

17. uridine kinase (UTP:Uridine), EC 2.7.1.48
   Uridine + UTP → H+ + UDP + UMP  (cytosol)
   Genes: SEEE4917_RS38750

18. uridine kinase (dCTP:Uridine), EC 2.7.1.48
   dCTP + Uridine → dCDP + H+ + UMP  (cytosol)
   Genes: SEEE4917_RS38750

19. uridine kinase (dUTP:Uridine), EC 2.7.1.48
   dUTP + Uridine → dUDP + H+ + UMP  (cytosol)
   Genes: SEEE4917_RS38750

20. uridine kinase (dATP:Uridine), EC 2.7.1.48
   dATP + Uridine → dADP + H+ + UMP  (cytosol)
   Genes: SEEE4917_RS38750

21. uridine kinase (dGTP:Uridine), EC 2.7.1.48
   dGTP + Uridine → dGDP + H+ + UMP  (cytosol)
   Genes: SEEE4917_RS38750

22. uridine kinase (dTTP:Uridine), EC 2.7.1.48
   dTTP + Uridine → dTDP + H+ + UMP  (cytosol)
   Genes: SEEE4917_RS38750

23. yUMP synthetase, EC 4.2.1.70
   alpha-D-Ribose 5-phosphate + uracil ⇌ H2O + Pseudouridine 5-phosphate  (cytosol)
   Genes: (SEEE4917_RS26575 and SEEE4917_RS25715) or (SEEE4917_RS43710 and SEEE4917_RS36770 and SEEE4917_RS36520 and SEEE4917_RS39230 and SEEE4917_RS34020 and SEEE4917_RS27345)

Subsystem: Pyrimidine synthesis